Pathway: Quorum sensing - Vibrio vulnificus YJ016
KEGG pathway vvy02024
Organism: Vibrio vulnificus YJ016 (Prokaryotes > Bacteria > other Gammaproteobacteria > Vibrio)
Genes are placed on KEGG's reference pathway by orthology. The organism may not use every step.
Class: Cellular Processes > Cellular community - prokaryotes

[Interactions and regulation (reference wiring, genes placed by orthology)]
VV2792 [luxS] is linked to the complex of VVA1220 [luxQ] + VVA1221 [luxP] via AI-2.
The complex of VVA1220 [luxQ] + VVA1221 [luxP] activates VV1196 [luxU] by phosphorylation.
VV1196 [luxU] activates VV1195 [luxO] by phosphorylation.
VV3005 [aphA] represses expression of VV2770 [hapR].
VVA0112 [qseC] activates VVA0113 [qseB] by phosphorylation.
VV2792 [luxS] is linked to R-THMF (relation type not given).
VV3050 [crp] induces expression of VV2973 [zur].

[Genes]
VV2792: autoinducer-2 production protein LuxS [K07173; EC 4.4.1.21]
VVA1221: ABC-type sugar transport system, periplasmic component [K10910]
VVA1220: signal transduction histidine kinase [K10909; EC 2.7.13.3, 3.1.3.-]
VV1196: phosphorelay protein [K10911]
VV1195: luxO repressor protein [K10912]
VV3071: host factor-I, putative [K03666]
VV2770: SmcR-like protein VvpR [K10913]
VV3005: predicted transcriptional regulator [K10917]
VV1221: anthranilate synthase component I [K01657; EC 4.1.3.27]
VV1220: anthranilate synthase component II [K01658; EC 4.1.3.27]
VVA1298: 3-deoxy-D-arabino-heptulosonate 7-phosphate synthase [K01626; EC 2.5.1.54]
VVA1106: 3-deoxy-D-arabino-heptulosonate 7-phosphate synthase [K01626; EC 2.5.1.54]
VV1637: 3-deoxy-D-arabino-heptulosonate 7-phosphate (DAHP) synthase [K01626; EC 2.5.1.54]
VV0701: 3-deoxy-D-arabino-heptulosonate 7-phosphate (DAHP) synthase [K01626; EC 2.5.1.54]
VVA0112: signal transduction histidine kinase [K07645; EC 2.7.13.3]
VVA0113: DNA-binding response regulator [K07666]
VV1546: putative RTX protein [K20276]
VV1053: long-chain-fatty-acid-CoA ligase [K01897; EC 6.2.1.3]
VV0494: long-chain acyl-CoA synthetase [K01897; EC 6.2.1.3]
VV2667: long-chain acyl-CoA synthetase [K01897; EC 6.2.1.3]
VV3050: cAMP-binding protein [K10914]
VV2973: putative zinc uptake regulation protein [K09823]
VVA0006: GTP cyclohydrolase II [K01497; EC 3.5.4.25]
VV2120: GTP cyclohydrolase II [K01497; EC 3.5.4.25]
VV0861: pyrimidine reductase [K11752; EC 3.5.4.26, 1.1.1.193]
VV1203: ABC-type oligopeptide transport system, periplasmic component [K15580]
VV1204: oligopeptide ABC transporter, permease protein [K15581]
VV1205: oligopeptide ABC transporter, permease protein [K15582]
VV1206: oligopeptide ABC transporter, ATP-binding protein [K15583]
VVA1258: ABC-type transport system, ATPase component [K10823]
VV1207: ABC-type oligopeptide transport system, ATPase component [K10823]
VVA1630: ABC-type dipeptide transport system, periplasmic component [K02035]
VVA0132: ABC-type dipeptide transport system, periplasmic component [K02035]
VV0044: Peptide ABC transporter, periplasmic peptide-binding protein [K02035]
VV2734: ABC-type dipeptide transport system, periplasmic component [K02035]
VVA0133: peptide ABC transporter, permease protein [K02033]
VVA1628: oligopeptide ABC transporter, permease protein [K02033]
VV0045: peptide ABC transporter, permease component [K02033]
VV2735: peptide ABC transporter, permease protein [K02033]
VVA0134: peptide ABC transporter, permease protein [K02034]
VVA1627: oligopeptide ABC transporter, permease protein [K02034]
VV0046: peptide ABC transporter, permease component [K02034]
VV2736: peptide ABC transporter, permease protein [K02034]
VV1310: oligopeptide ABC transporter, ATP-binding protein [K02031]
VVA0004: peptide ABC transporter, ATP-binding protein [K02031]
VV0254: ABC-type oligopeptide transport system, ATPase component [K02031]
VVA0135: peptide ABC transporter, ATP-binding protein [K02031]
VVA1626: ABC-type transport system, ATPase component [K02031]
VV0043: Peptide ABC transporter, ATP-binding protein [K02031]
VV2737: peptide ABC transporter, ATP-binding protein [K02031]
VV1311: ABC-type oligopeptide transport system, ATPase component [K02032]
VVA0003: ABC-type oligopeptide transport system, ATPase component [K02032]
VV0255: ABC-type oligopeptide transport system, ATPase component [K02032]
VVA0136: ABC-type oligopeptide transport system, ATPase component [K02032]
VV2738: ABC-type oligopeptide transport system, ATPase component [K02032]
VV0003: inner membrane protein, 60 kDa [K03217]
VVA0302: subtilisin-like serine protease [K14645; EC 3.4.21.-]
VV3165: preprotein translocase subunit SecE [K03073]
VV2711: preprotein translocase subunit SecG [K03075]
VV0395: preprotein translocase subunit SecY [K03076]
VV0747: preprotein translocase, YajC subunit [K03210]
VV0621: preprotein translocase subunit SecA [K03070; EC 7.4.2.8]
VV0112: signal recognition particle GTPase [K03110]
VV3085: preprotein translocase subunit SecB [K03071]
VV2789: signal recognition particle GTPase [K03106; EC 3.6.5.4]
